folate transformations I in an organism or community that the file does not name
Subsystem of GCA_014931415.1 (dienerlab/2026_strain_course), a genome-scale metabolic model of an organism or community that the file does not name. It holds 10 reactions and 9 genes.

1. 5-Methyltetrahydrofolate:L-homocysteine S-methyltransferase, EC 2.1.1.13
   Homocysteine + 5-Methyltetrahydrofolate -> L-Methionine + Tetrahydrofolate  (cytosol)
   Genes: CP063121_1_860
   KEGG R00946; MetaNetX MNXR101481

2. Formate:tetrahydrofolate ligase (ADP-forming), EC 6.3.4.3
   ATP + Formate + Tetrahydrofolate -> Phosphate + ADP + 10-Formyltetrahydrofolate  (cytosol)
   KEGG R00943; MetaNetX MNXR99672

3. 10-Formyltetrahydrofolate amidohydrolase, EC 3.5.1.10
   H2O + 10-Formyltetrahydrofolate -> H+ + Formate + Tetrahydrofolate  (cytosol)
   Genes: CP063121_1_1296
   KEGG R00944; MetaNetX MNXR99669

4. 5,10-Methylenetetrahydrofolate:glycine hydroxymethyltransferase, EC 2.1.2.1
   H2O + Glycine + 5-10-Methylenetetrahydrofolate <-> L-Serine + Tetrahydrofolate  (cytosol)
   Genes: CP063121_1_104
   KEGG R00945; MetaNetX MNXR100142

5. 5,10-methylenetetrahydromethanopterin:glycine hydroxymethyltransferase, EC 2.1.2.1
   L-Serine + H4MPT -> H2O + Glycine + 5,10-Methylenetetrahydromethanopterin  (cytosol)
   Genes: CP063121_1_104 Closed in the default model.

6. glycine synthase, EC 1.8.1.4
   NAD + Glycine + Tetrahydrofolate -> CO2 + NH3 + NADH + 5-10-Methylenetetrahydrofolate  (cytosol)
   Genes: CP063121_1_1679 or CP063121_1_1756 or CP063121_1_773
   KEGG R01221; MetaNetX MNXR100330

7. 5,10-methylenetetrahydrofolate:NADP+ oxidoreductase, EC 1.5.1.5
   NADP + 5-10-Methylenetetrahydrofolate <-> NADPH + 5-10-Methenyltetrahydrofolate  (cytosol)
   Genes: CP063121_1_816
   KEGG R01220; MetaNetX MNXR101749

8. 5,10-Methenyltetrahydrofolate 5-hydrolase(decyclizing), EC 3.5.4.9
   H2O + 5-10-Methenyltetrahydrofolate <-> H+ + 10-Formyltetrahydrofolate  (cytosol)
   Genes: CP063121_1_816
   KEGG R01655; MetaNetX MNXR101748

9. 5-Formyltetrahydrofolate cyclo-ligase (ADP-forming), EC 6.3.3.2
   ATP + 5-Formyltetrahydrofolate -> Phosphate + ADP + 5-10-Methenyltetrahydrofolate  (cytosol)
   Genes: CP063121_1_93
   KEGG R02301; MetaNetX MNXR99668

10. 5-methyltetrahydropteroyltri-L-glutamate:L-selenohomocysteine Se-methyltransferase, EC 2.1.1.13
   5-Methyltetrahydropteroyltri-L-glutamate + Selenohomocysteine <-> Tetrahydropteroyltri-L-glutamate + Selenomethionine  (cytosol)
   Genes: CP063121_1_1451 or CP063121_1_860

Genes: CP063121_1_1296, CP063121_1_104, CP063121_1_860, CP063121_1_816, CP063121_1_1679, CP063121_1_1756, CP063121_1_773, CP063121_1_93, CP063121_1_1451